One subsystem of Phenylobacterium-zucineum (paromita98/RECONSTRUCTION-OF-GENOME-SCALE-METABOLIC-MODEL), a genome-scale metabolic model of Phenylobacterium zucineum: 20 reactions and 5 genes.

1. ATP:pyruvate,phosphate phosphotransferase, EC 2.7.9.1
   Pyruvate + ATP + Phosphate => 2 H+ + AMP + PPi + Phosphoenolpyruvate  (cytosol)
   Genes: NC_011144_1_1548491_1551094

2. phosphate:oxaloacetate carboxy-lyase (adding phosphate;phosphoenolpyruvate-forming), EC 4.1.1.31
   CO2 + H2O + Phosphoenolpyruvate => H+ + Phosphate + Oxaloacetate  (cytosol)
   Genes: NC_011143_1_104221_106860 or NC_011144_1_1323827_1326484

3. acetyl-CoA:oxaloacetate C-acetyltransferase (thioester-hydrolysing), EC 2.3.3.3, 2.3.3.16, 2.3.3.1, 4.1.3.7
   H2O + Acetyl-CoA + Oxaloacetate => H+ + CoA + Citrate  (cytosol)

4. citrate hydroxymutase, EC 4.2.1.3, 4.2.1.4
   Citrate <=> Isocitrate  (cytosol)

5. Isocitrate:NADP+ oxidoreductase (decarboxylating), EC 1.1.1.42
   NADP + Isocitrate => CO2 + 2-Oxoglutarate + NADPH  (cytosol)
   Genes: NC_011144_1_1098777_1097584

6. L-Glutamate:ferredoxin oxidoreductase (transaminating), EC 1.4.7.1
   2 H+ + 2-Oxoglutarate + L-Glutamine + 2 Reducedferredoxin => 2 L-Glutamate + 2 Oxidizedferredoxin  (cytosol)
   Genes: NC_011144_1_160378_155909

7. Isocitrate:NAD+ oxidoreductase (decarboxylating), EC 1.1.1.286, 1.1.1.41
   NAD + Isocitrate => CO2 + NADH + 2-Oxoglutarate  (cytosol)

8. Isocitrate:NADP+ oxidoreductase (decarboxylating), EC 1.1.1.42
   NADP + Isocitrate <=> H+ + NADPH + Oxalosuccinate  (cytosol)
   Genes: NC_011144_1_1098777_1097584

9. oxalosuccinate carboxy-lyase (2-oxoglutarate-forming), EC 1.1.1.42
   H+ + Oxalosuccinate => CO2 + 2-Oxoglutarate  (cytosol)
   Genes: NC_011144_1_1098777_1097584

10. Isocitrate:NADP+ oxidoreductase, EC 1.1.1.42
   NADP + D-threo-Isocitric acid <=> H+ + NADPH + Oxalosuccinate  (cytosol)
   Genes: NC_011144_1_1098777_1097584

11. Isocitrate:NADP+ oxidoreductase, EC 1.1.1.42
   NADP + D-erythro-Isocitric acid <=> H+ + NADPH + Oxalosuccinate  (cytosol)
   Genes: NC_011144_1_1098777_1097584

12. isocitrate hydro-lyase (cis-aconitate-forming), EC 4.2.1.3, 4.2.1.4
   Isocitrate <=> H2O + cis-Aconitate  (cytosol)

13. citrate hydro-lyase (cis-aconitate-forming), EC 4.2.1.3, 4.2.1.4
   Citrate <=> H2O + cis-Aconitate  (cytosol)

14. isocitrate hydro-lyase (cis-aconitate-forming), EC 4.2.1.3, 4.2.1.4
   D-threo-Isocitric acid <=> H2O + cis-Aconitate  (cytosol)

15. isocitrate hydro-lyase (cis-aconitate-forming), EC 4.2.1.3, 4.2.1.4
   D-erythro-Isocitric acid <=> H2O + cis-Aconitate  (cytosol)

16. citrate hydroxymutase, EC 4.2.1.3, 4.2.1.4
   Citrate <=> D-threo-Isocitric acid  (cytosol)

17. Isocitrate:NADP+ oxidoreductase (decarboxylating), EC 1.1.1.42
   NADP + D-threo-Isocitric acid => CO2 + 2-Oxoglutarate + NADPH  (cytosol)
   Genes: NC_011144_1_1098777_1097584

18. isocitrate dehydrogenase (NAD+), EC 1.1.1.286, 1.1.1.41
   NAD + D-threo-Isocitric acid => CO2 + NADH + 2-Oxoglutarate  (cytosol)

19. citrate hydroxymutase, EC 4.2.1.3, 4.2.1.4
   Citrate <=> D-erythro-Isocitric acid  (cytosol)

20. Isocitrate:NADP+ oxidoreductase (decarboxylating), EC 1.1.1.42
   NADP + D-erythro-Isocitric acid => CO2 + 2-Oxoglutarate + NADPH  (cytosol)
   Genes: NC_011144_1_1098777_1097584

Genes: NC_011144_1_1548491_1551094, NC_011144_1_1098777_1097584, NC_011143_1_104221_106860, NC_011144_1_1323827_1326484, NC_011144_1_160378_155909

Subsystem: L-glutamine biosynthesis III